streptorubin B biosynthesis in an organism or community that the file does not name
Subsystem of Scybalousia_sp900543675_corn_gapFilled_adapted (ParkinsonLab/Chicken_microbiome), a genome-scale metabolic model of an organism or community that the file does not name. It holds 27 reactions and 1 gene.
The model file names no subsystems; reactions are grouped by the subsystem or pathway that their identifiers have in BiGG, VMH, KEGG or MetaCyc, so a group may be only a fragment of its pathway.

reaction | equation | compartment | EC | gene rule | PMID
rxn05322_c0: Butyryl-[acyl-carrier protein]:malonyl-CoA C-acyltransferase(decarboxylating, oxoacyl- and enoyl-reducing) | H+ + NADH + But-2-enoyl-[acyl-carrier protein] -> NAD + Butyryl-ACP | cytosol | 2.3.1.85, 2.3.1.86 | k141_481_7961_8797 | -
rxn05346_c0: butyryl-[acyl-carrier protein]:malonyl-[acyl-carrier-protein] C-acyltransferase (decarboxylating) | H+ + Butyryl-ACP + Malonyl-acyl-carrierprotein- -> CO2 + 3-Oxohexanoyl-[acp] + ACP | cytosol | 2.3.1.85, 2.3.1.86 | k141_481_7961_8797 | -
rxn05337_c0: (3R)-3-Hydroxyhexanoyl-[acyl-carrier-protein]:NADP+ oxidoreductase | NADP + D-3-Hydroxyhexanoyl-[acp] <-> H+ + NADPH + 3-Oxohexanoyl-[acp] | cytosol | 2.3.1.85, 2.3.1.86 | k141_481_7961_8797 | -
rxn05349_c0: acetyl-CoA:[acyl-carrier-protein] S-acetyltransferase | Acetyl-CoA + ACP <-> CoA + Acetyl-ACP | cytosol | 2.3.1.85, 2.3.1.86 | k141_481_7961_8797 | -
rxn05347_c0: Acyl-[acyl-carrier-protein]:malonyl-[acyl-carrier-protein] C-acyltransferase (decarboxylating) | H+ + Malonyl-acyl-carrierprotein- + Acetyl-ACP -> CO2 + Acetoacetyl-ACP + ACP | cytosol | 2.3.1.85, 2.3.1.86 | k141_481_7961_8797 | -
rxn05339_c0: (3R)-3-Hydroxybutanoyl-[acyl-carrier protein]:NADP+ oxidoreductase | NADP + (R)-3-Hydroxybutanoyl-[acyl-carrier protein] <-> H+ + NADPH + Acetoacetyl-ACP | cytosol | 2.3.1.85, 2.3.1.86 | k141_481_7961_8797 | -
rxn05324_c0: Dodecanoyl-[acyl-carrier protein]:malonyl-CoA C-acyltransferase(decarboxylating, oxoacyl- and enoyl-reducing) | H+ + NADH + (2E)-Dodecenoyl-[acp] -> NAD + Dodecanoyl-ACP | cytosol | 2.3.1.85, 2.3.1.86 | k141_481_7961_8797 | -
rxn05345_c0: dodecanoyl-[acyl-carrier-protein]:malonyl-[acyl-carrier-protein] C-acyltransferase (decarboxylating) | H+ + Dodecanoyl-ACP + Malonyl-acyl-carrierprotein- -> CO2 + 3-oxotetradecanoyl-acp + ACP | cytosol | 2.3.1.85, 2.3.1.86 | k141_481_7961_8797 | -
rxn05342_c0: (3R)-3-Hydroxytetradecanoyl-[acyl-carrier-protein]:NADP+ oxidoreductase | NADP + HMA <-> H+ + NADPH + 3-oxotetradecanoyl-acp | cytosol | 2.3.1.85, 2.3.1.86 | k141_481_7961_8797 | -
rxn05330_c0: (3R)-3-Hydroxybutanoyl-[acyl-carrier-protein] hydro-lyase | D-3-Hydroxyhexanoyl-[acp] <-> H2O + (2E)-Hexenoyl-[acp] | cytosol | 2.3.1.85, 2.3.1.86 | k141_481_7961_8797 | -
rxn05326_c0: Hexanoyl-[acyl-carrier protein]:malonyl-CoA C-acyltransferase(decarboxylating, oxoacyl- and enoyl-reducing) | H+ + NADH + (2E)-Hexenoyl-[acp] -> NAD + Hexanoyl-ACP | cytosol | 2.3.1.85, 2.3.1.86 | k141_481_7961_8797 | -
rxn05350_c0: hexanoyl-[acyl-carrier protein]:malonyl-[acyl-carrier-protein] C-acyltransferase (decarboxylating) | H+ + Hexanoyl-ACP + Malonyl-acyl-carrierprotein- -> CO2 + 3-oxooctanoyl-acp + ACP | cytosol | 2.3.1.85, 2.3.1.86 | k141_481_7961_8797 | -
rxn05341_c0: (3R)-3-Hydroxyoctanoyl-[acyl-carrier-protein]:NADP+ oxidoreductase | NADP + (R)-3-Hydroxyoctanoyl-[acyl-carrier protein] <-> H+ + NADPH + 3-oxooctanoyl-acp | cytosol | 2.3.1.85, 2.3.1.86 | k141_481_7961_8797 | -
rxn05332_c0: (3R)-3-Hydroxypalmitoyl-[acyl-carrier-protein] hydro-lyase | R-3-hydroxypalmitoyl-acyl-carrierprotein- <-> H2O + (2E)-Hexadecenoyl-[acp] | cytosol | 2.3.1.85, 2.3.1.86 | k141_481_7961_8797 | -
rxn05328_c0: Hexadecanoyl-[acyl-carrier protein]:malonyl-CoA C-acyltransferase(decarboxylating, oxoacyl- and enoyl-reducing) | H+ + NADH + (2E)-Hexadecenoyl-[acp] -> NAD + hexadecanoyl-acp | cytosol | 2.3.1.85, 2.3.1.86 | k141_481_7961_8797 | -
rxn05334_c0: (3R)-3-Hydroxybutanoyl-[acyl-carrier-protein] hydro-lyase | (R)-3-Hydroxyoctanoyl-[acyl-carrier protein] -> H2O + (2E)-Octenoyl-[acp] | cytosol | 2.3.1.85, 2.3.1.86 | k141_481_7961_8797 | -
rxn05325_c0: Octanoyl-[acyl-carrier protein]:malonyl-CoA C-acyltransferase(decarboxylating, oxoacyl- and enoyl-reducing) | H+ + NADH + (2E)-Octenoyl-[acp] -> NAD + Octanoyl-ACP | cytosol | 2.3.1.85, 2.3.1.86 | k141_481_7961_8797 | -
rxn05343_c0: Octanoyl-[acyl-carrier protein]:malonyl-[acyl-carrier-protein] C-acyltransferase (decarboxylating) | H+ + Octanoyl-ACP + Malonyl-acyl-carrierprotein- -> CO2 + 3-oxodecanoyl-acp + ACP | cytosol | 2.3.1.85, 2.3.1.86 | k141_481_7961_8797 | -
rxn05338_c0: (3R)-3-Hydroxydecanoyl-[acyl-carrier-protein]:NADP+ oxidoreductase | H+ + NADPH + 3-oxodecanoyl-acp -> NADP + (R)-3-Hydroxydecanoyl-[acyl-carrier protein] | cytosol | 2.3.1.85, 2.3.1.86 | k141_481_7961_8797 | -
rxn05333_c0: (3R)-3-Hydroxybutanoyl-[acyl-carrier-protein] hydro-lyase | (R)-3-Hydroxydecanoyl-[acyl-carrier protein] <-> H2O + (2E)-Decenoyl-[acp] | cytosol | 2.3.1.85, 2.3.1.86 | k141_481_7961_8797 | -
rxn05327_c0: Decanoyl-[acyl-carrier protein]:malonyl-CoA C-acyltransferase(decarboxylating, oxoacyl- and enoyl-reducing) | H+ + NADH + (2E)-Decenoyl-[acp] -> NAD + Decanoyl-ACP | cytosol | 2.3.1.85, 2.3.1.86 | k141_481_7961_8797 | -
rxn05348_c0: Decanoyl-[acyl-carrier protein]:malonyl-[acyl-carrier-protein] C-acyltransferase (decarboxylating) | H+ + Decanoyl-ACP + Malonyl-acyl-carrierprotein- -> CO2 + 3-oxododecanoyl-acp + ACP | cytosol | 2.3.1.85, 2.3.1.86 | k141_481_7961_8797 | -
rxn05340_c0: (3R)-3-Hydroxydodecanoyl-[acyl-carrier-protein]:NADP+ oxidoreductase | NADP + D-3-Hydroxydodecanoyl-[acp] <-> H+ + NADPH + 3-oxododecanoyl-acp | cytosol | 2.3.1.85, 2.3.1.86 | k141_481_7961_8797 | -
rxn05335_c0: (3R)-3-Hydroxypalmitoyl-[acyl-carrier-protein] hydro-lyase | HMA <-> H2O + (2E)-Tetradecenoyl-[acp] | cytosol | 2.3.1.85, 2.3.1.86 | k141_481_7961_8797 | -
rxn05323_c0: Tetradecanoyl-[acyl-carrier protein]:malonyl-CoA C-acyltransferase(decarboxylating, oxoacyl- and enoyl-reducing) | H+ + NADH + (2E)-Tetradecenoyl-[acp] -> NAD + Myristoyl-ACP | cytosol | 2.3.1.85, 2.3.1.86 | k141_481_7961_8797 | -
rxn05344_c0: Tetradecanoyl-[acyl-carrier protein]:malonyl-[acyl-carrier-protein] C-acyltransferase (decarboxylating) | H+ + Myristoyl-ACP + Malonyl-acyl-carrierprotein- -> CO2 + 3-oxohexadecanoyl-acp + ACP | cytosol | 2.3.1.85, 2.3.1.86 | k141_481_7961_8797 | -
rxn05336_c0: (3R)-3-Hydroxypalmitoyl-[acyl-carrier-protein]:NADP+ oxidoreductase | NADP + R-3-hydroxypalmitoyl-acyl-carrierprotein- <-> H+ + NADPH + 3-oxohexadecanoyl-acp | cytosol | 2.3.1.85, 2.3.1.86 | k141_481_7961_8797 | -